One subsystem of SRR22360839_bin.3 (ParkinsonLab/Chicken_microbiome), a genome-scale metabolic model of an organism or community that the file does not name: 5 reactions and 2 genes.

reaction | equation | compartment | EC | gene rule | PMID
S-Adenosyl-L-methionine:uroporphyrin-III C-methyltransferase | 2 S-Adenosyl-L-methionine + UroporphyrinogenIII ⇌ H+ + 2 S-Adenosyl-homocysteine + Precorrin 2 | cytosol | 2.1.1.107 | k141_19182_1910_444 | -
S-adenosyl-L-methionine:precorrin-4 C11 methyltransferase | S-Adenosyl-L-methionine + Precorrin 4 ⇌ H+ + S-Adenosyl-homocysteine + Precorrin 5 | cytosol | 2.1.1.133 | k141_7618_1855_1118 | -
S-adenosyl-L-methionine:uroporphyrinogen-III C-methyltransferase | S-Adenosyl-L-methionine + UroporphyrinogenIII ⇌ H+ + S-Adenosyl-homocysteine + Precorrin 1 | cytosol | 2.1.1.107 | k141_19182_1910_444 | -
S-adenosyl-L-methionine:precorrin-1 C-methyltransferase | S-Adenosyl-L-methionine + Precorrin 1 ⇌ S-Adenosyl-homocysteine + Precorrin 2 | cytosol | 2.1.1.107 | k141_19182_1910_444 | -
cobalt-precorrin-4 methyltransferase | S-Adenosyl-L-methionine + Cobalt-precorrin 4 → H+ + S-Adenosyl-homocysteine + Cobalt-precorrin 5 | cytosol | 2.1.1.133 | k141_7618_1855_1118 | -

Genes: k141_19182_1910_444, k141_7618_1855_1118

Subsystem: cob(II)yrinate a,c-diamide biosynthesis II (late cobalt incorporation)